Transport, periplasmatic in Salmonella enterica subsp enterica serovar Enteritidis str SARB17 (part 1 of 2)
Subsystem of AGORA2 Salmonella enterica subsp enterica serovar Enteritidis str SARB17, a genome-scale metabolic model of Salmonella enterica subsp enterica serovar Enteritidis str SARB17, version 2.01. It holds 430 reactions.

1. (S)-propane-1,2-diol diffusion extracellular to periplasm
   (S)-propane-1,2-diol [extracellular space] <=> (S)-propane-1,2-diol [periplasm]

2. S-Propane-1,2-diol facilitated transport, periplasmatic
   (S)-propane-1,2-diol [periplasm] <=> (S)-propane-1,2-diol [cytosol]

3. 1,5-Diaminopentane diffusion extracellular to periplasm
   1,5-Diaminopentane [extracellular space] <=> 1,5-Diaminopentane [periplasm]

4. Lysine/Cadaverine antiporter, periplasmatic
   1,5-Diaminopentane [cytosol] + H+ [periplasm] + L-lysine [periplasm] <=> 1,5-Diaminopentane [periplasm] + H+ [cytosol] + L-lysine [cytosol]

5. L-lysine reversible transport via proton symport, periplasmatic
   H+ [periplasm] + L-lysine [periplasm] <=> H+ [cytosol] + L-lysine [cytosol]

6. L-lysine transport out via proton antiport (cytoplasm to extracellular), periplasmatic
   H+ [periplasm] + L-lysine [cytosol] => H+ [cytosol] + L-lysine [periplasm]

7. L-lysine diffusion extracellular to periplasm
   L-lysine [extracellular space] <=> L-lysine [periplasm]

8. 1,5-Diaminopentane (cadaverine) export, periplasmatic
   1,5-Diaminopentane [cytosol] => 1,5-Diaminopentane [periplasm]

9. 2-Dehydro-3-deoxy-D-gluconate diffusion extracellular to periplasm
   2-Dehydro-3-deoxy-D-gluconate [extracellular space] <=> 2-Dehydro-3-deoxy-D-gluconate [periplasm]

10. 2-dehydro-3-deoxy-D-gluconate transport via proton symport, reversible, periplasmatic
   2-Dehydro-3-deoxy-D-gluconate [periplasm] + H+ [periplasm] <=> 2-Dehydro-3-deoxy-D-gluconate [cytosol] + H+ [cytosol]

11. 2-Demethylmenaquinone 8 diffusion extracellular to periplasm
   2-Demethylmenaquinone 8 [extracellular space] <=> 2-Demethylmenaquinone 8 [periplasm]

12. 2-Demethylmenaquinone 8 uptake via ABC transporter, periplasmatic
   2-Demethylmenaquinone 8 [periplasm] + ATP [cytosol] + H2O [cytosol] => 2-Demethylmenaquinone 8 [cytosol] + ADP [cytosol] + H+ [cytosol] + phosphate [cytosol]

13. (3,4-dihydroxyphenyl)acetate diffusion extracellular to periplasm
   (3,4-dihydroxyphenyl)acetate [extracellular space] <=> (3,4-dihydroxyphenyl)acetate [periplasm]

14. (3,4-dihydroxyphenyl)acetate transport in via proton symport reversible, periplasmatic
   (3,4-dihydroxyphenyl)acetate [periplasm] + H+ [periplasm] <=> (3,4-dihydroxyphenyl)acetate [cytosol] + H+ [cytosol]

15. L-dopa diffusion extracellular to periplasm
   L-dopa [extracellular space] <=> L-dopa [periplasm]

16. L-Dopa/Dopamine antiport, periplasmatic
   L-dopa [periplasm] + Dopamine [cytosol] <=> L-dopa [cytosol] + Dopamine [periplasm]

17. Dopamine diffusion extracellular to periplasm
   Dopamine [extracellular space] <=> Dopamine [periplasm]

18. 3-Hydroxyphenylacetate diffusion extracellular to periplasm
   3-Hydroxyphenylacetate [extracellular space] <=> 3-Hydroxyphenylacetate [periplasm]

19. 3-Hydroxyphenylacetate transport in via proton symport reversible, periplasmatic
   3-Hydroxyphenylacetate [periplasm] + H+ [periplasm] <=> 3-Hydroxyphenylacetate [cytosol] + H+ [cytosol]

20. 4-Aminobutanoate diffusion extracellular to periplasm
   4-Aminobutanoate [extracellular space] <=> 4-Aminobutanoate [periplasm]

21. Transport of 4-Aminobutyrate  via Proton Symport, Reversible, periplasmatic
   4-Aminobutanoate [periplasm] + H+ [periplasm] <=> 4-Aminobutanoate [cytosol] + H+ [cytosol]

22. 5-aminosalicylic acid (Mesalamine) diffusion extracellular to periplasm
   5-Aminosalicylic Acid (Mesalamine) [extracellular space] <=> 5-Aminosalicylic Acid (Mesalamine) [periplasm]

23. 5-aminosalicylic acid permease, periplasmatic
   5-Aminosalicylic Acid (Mesalamine) [periplasm] <=> 5-Aminosalicylic Acid (Mesalamine) [cytosol]

24. 5-Fluorouracil diffusion extracellular to periplasm
   5-Fluorouracil [extracellular space] <=> 5-Fluorouracil [periplasm]

25. 5-Fluorouracil transport via Faciliated Diffusion, periplasmatic
   5-Fluorouracil [periplasm] <=> 5-Fluorouracil [cytosol]

26. 7-Aminoclonazepam diffusion extracellular to periplasm
   7-Aminoclonazepam [extracellular space] <=> 7-Aminoclonazepam [periplasm]

27. N-Acetyl-5-Aminosalicylic Acid permease, periplasmatic
   N-Acetyl-5-Aminosalicylic Acid [cytosol] <=> N-Acetyl-5-Aminosalicylic Acid [periplasm]

28. N-Acetyl-5-Aminosalicylic Acid diffusion extracellular to periplasm
   N-Acetyl-5-Aminosalicylic Acid [extracellular space] <=> N-Acetyl-5-Aminosalicylic Acid [periplasm]

29. acetaldehyde diffusion extracellular to periplasm
   Acetaldehyde [extracellular space] <=> Acetaldehyde [periplasm]

30. Acetaldehyde Reversible Transport, periplasmatic
   Acetaldehyde [periplasm] <=> Acetaldehyde [cytosol]

31. N-acetyl-D-glucosamine diffusion extracellular to periplasm
   N-acetyl-D-glucosamine [extracellular space] <=> N-acetyl-D-glucosamine [periplasm]

32. N-acetylglucosamine transport via proton symport irreversible, periplasmatic
   N-acetyl-D-glucosamine [periplasm] + H+ [periplasm] => N-acetyl-D-glucosamine [cytosol] + H+ [cytosol]

33. N-Acetyl-D-glucosamine transport via PEP:Pyr PTS, periplasmatic
   N-acetyl-D-glucosamine [periplasm] + Phosphoenolpyruvate [cytosol] => N-acetyl-D-glucosamine 6-phosphate(2-) [cytosol] + Pyruvate [cytosol]

34. Transport of Pyruvate Reversible via Proton Symport, periplasmatic
   H+ [periplasm] + Pyruvate [periplasm] <=> H+ [cytosol] + Pyruvate [cytosol]

35. N-Acetylisoniazid permease, periplasmatic
   N-Acetylisoniazid [cytosol] <=> N-Acetylisoniazid [periplasm]

36. N-Acetylisoniazid diffusion extracellular to periplasm
   N-Acetylisoniazid [extracellular space] <=> N-Acetylisoniazid [periplasm]

37. N-acetylneuraminate diffusion extracellular to periplasm
   N-acetylneuraminate [extracellular space] <=> N-acetylneuraminate [periplasm]

38. N-acetylneuraminic acid uptake via ABC transporter, periplasmatic
   N-acetylneuraminate [periplasm] + ATP [cytosol] + H2O [cytosol] => N-acetylneuraminate [cytosol] + ADP [cytosol] + H+ [cytosol] + phosphate [cytosol]

39. acetate diffusion extracellular to periplasm
   Acetate [extracellular space] <=> Acetate [periplasm]

40. acetate transporter, periplasmatic
   Acetate [periplasm] <=> Acetate [cytosol]

41. Adenine diffusion extracellular to periplasm
   Adenine [extracellular space] <=> Adenine [periplasm]

42. Adenosine diffusion extracellular to periplasm
   Adenosine [extracellular space] <=> Adenosine [periplasm]

43. Adenosine Transport Cnt3, periplasmatic
   Adenosine [periplasm] + H+ [periplasm] <=> Adenosine [cytosol] + H+ [cytosol]

44. Adenosylcobalamin diffusion extracellular to periplasm
   Adenosylcobalamin [extracellular space] <=> Adenosylcobalamin [periplasm]

45. Adenosylcobalamin transport via ABC system, periplasmatic
   Adenosylcobalamin [periplasm] + ATP [cytosol] + H2O [cytosol] => Adenosylcobalamin [cytosol] + ADP [cytosol] + H+ [cytosol] + phosphate [cytosol]

46. Release of B12 by SIMPle Diffusion, periplasmatic
   Adenosylcobalamin [cytosol] => Adenosylcobalamin [periplasm]

47. 2-Oxoglutarate diffusion extracellular to periplasm
   2-Oxoglutarate [extracellular space] <=> 2-Oxoglutarate [periplasm]

48. 2-oxoglutarate reversible transport via symport, periplasmatic
   2-Oxoglutarate [periplasm] + H+ [periplasm] <=> 2-Oxoglutarate [cytosol] + H+ [cytosol]

49. L-alanyl-L-aspartate diffusion extracellular to periplasm
   L-alanyl-L-aspartate [extracellular space] <=> L-alanyl-L-aspartate [periplasm]

50. L-alanyl-L-aspartate transport via ABC system, periplasmatic
   L-alanyl-L-aspartate [periplasm] + ATP [cytosol] + H2O [cytosol] => ADP [cytosol] + L-alanyl-L-aspartate [cytosol] + H+ [cytosol] + phosphate [cytosol]

51. L-alanyl-L-glutamine diffusion extracellular to periplasm
   L-alanyl-L-glutamine [extracellular space] <=> L-alanyl-L-glutamine [periplasm]

52. L-alanyl-L-glutamine transport via ABC system, periplasmatic
   L-alanyl-L-glutamine [periplasm] + ATP [cytosol] + H2O [cytosol] => ADP [cytosol] + L-alanyl-L-glutamine [cytosol] + H+ [cytosol] + phosphate [cytosol]

53. L-alanyl-L-glutamate diffusion extracellular to periplasm
   L-alanyl-L-glutamate [extracellular space] <=> L-alanyl-L-glutamate [periplasm]

54. L-alanyl-L-glutamate transport via ABC system, periplasmatic
   L-alanyl-L-glutamate [periplasm] + ATP [cytosol] + H2O [cytosol] => ADP [cytosol] + L-alanyl-L-glutamate [cytosol] + H+ [cytosol] + phosphate [cytosol]

55. L-alanylglycine diffusion extracellular to periplasm
   L-alanylglycine [extracellular space] <=> L-alanylglycine [periplasm]

56. L-alanylglycine transport via ABC system, periplasmatic
   L-alanylglycine [periplasm] + ATP [cytosol] + H2O [cytosol] => ADP [cytosol] + L-alanylglycine [cytosol] + H+ [cytosol] + phosphate [cytosol]

57. L-alanyl-L-histidine diffusion extracellular to periplasm
   L-alanyl-L-histidine [extracellular space] <=> L-alanyl-L-histidine [periplasm]

58. L-alanyl-L-histidine transport via ABC system, periplasmatic
   L-alanyl-L-histidine [periplasm] + ATP [cytosol] + H2O [cytosol] => ADP [cytosol] + L-alanyl-L-histidine [cytosol] + H+ [cytosol] + phosphate [cytosol]

59. L-alanyl-L-leucine diffusion extracellular to periplasm
   L-alanyl-L-leucine [extracellular space] <=> L-alanyl-L-leucine [periplasm]

60. L-alanyl-L-leucine transport via ABC system, periplasmatic
   L-alanyl-L-leucine [periplasm] + ATP [cytosol] + H2O [cytosol] => ADP [cytosol] + L-alanyl-L-leucine [cytosol] + H+ [cytosol] + phosphate [cytosol]

61. L-alanyl-L-threonine diffusion extracellular to periplasm
   L-alanyl-L-threonine [extracellular space] <=> L-alanyl-L-threonine [periplasm]

62. L-alanyl-L-threonine transport via ABC system, periplasmatic
   L-alanyl-L-threonine [periplasm] + ATP [cytosol] + H2O [cytosol] => ADP [cytosol] + L-alanyl-L-threonine [cytosol] + H+ [cytosol] + phosphate [cytosol]

63. D-alanine diffusion extracellular to periplasm
   D-alanine [extracellular space] <=> D-alanine [periplasm]

64. D-Alanine Transport via Proton Symport, periplasmatic
   D-alanine [periplasm] + H+ [periplasm] <=> D-alanine [cytosol] + H+ [cytosol]

65. L-alanine diffusion extracellular to periplasm
   L-alanine [extracellular space] <=> L-alanine [periplasm]

66. Transport of Alanine via Pat4, periplasmatic
   L-alanine [periplasm] <=> L-alanine [cytosol]

67. L-alanine transport in via proton symport, periplasmatic
   L-alanine [periplasm] + H+ [periplasm] => L-alanine [cytosol] + H+ [cytosol]

68. 7-Amino Nitrozepam diffusion extracellular to periplasm
   7-Amino Nitrozepam [extracellular space] <=> 7-Amino Nitrozepam [periplasm]

69. Arabinotriose diffusion extracellular to periplasm
   Arabinotriose [extracellular space] <=> Arabinotriose [periplasm]

70. L-arabinose diffusion extracellular to periplasm
   L-arabinose [extracellular space] <=> L-arabinose [periplasm]

71. L-arabinose transport via ABC system, periplasmatic, EC 3.6.3.17
   L-arabinose [periplasm] + ATP [cytosol] + H2O [cytosol] => ADP [cytosol] + L-arabinose [cytosol] + H+ [cytosol] + phosphate [cytosol]

72. Arbutin diffusion extracellular to periplasm
   Arbutin [extracellular space] <=> Arbutin [periplasm]

73. arbutin transport via PEP:Pyr PTS, periplasmatic
   Arbutin [periplasm] + Phosphoenolpyruvate [cytosol] => Arbutin 6-phosphate [cytosol] + Pyruvate [cytosol]

74. L-arginine diffusion extracellular to periplasm
   L-arginine [extracellular space] <=> L-arginine [periplasm]

75. Y+Lat2 Utilized Transport, periplasmatic
   L-arginine [periplasm] + Ornithine [cytosol] <=> L-arginine [cytosol] + Ornithine [periplasm]

76. ornithine transport via ABC system, periplasmatic, EC 3.6.3.21
   ATP [cytosol] + H2O [cytosol] + Ornithine [periplasm] => ADP [cytosol] + H+ [cytosol] + Ornithine [cytosol] + phosphate [cytosol]

77. orntithine reversible transport in via proton symport, periplasmatic
   H+ [periplasm] + Ornithine [periplasm] <=> H+ [cytosol] + Ornithine [cytosol]

78. putrescine/ornithine antiporter, periplasmatic
   Ornithine [cytosol] + Putrescine [periplasm] <=> Ornithine [periplasm] + Putrescine [cytosol]

79. Ornithine diffusion extracellular to periplasm
   Ornithine [extracellular space] <=> Ornithine [periplasm]

80. L-aspartate diffusion extracellular to periplasm
   L-aspartate [extracellular space] <=> L-aspartate [periplasm]

81. L-aspartate transport via ABC system, periplasmatic, EC 3.6.3.21
   L-aspartate [periplasm] + ATP [cytosol] + H2O [cytosol] => ADP [cytosol] + L-aspartate [cytosol] + H+ [cytosol] + phosphate [cytosol]

82. Aspartate transport via proton symport (2 H) irreversible, periplasmatic
   L-aspartate [periplasm] + 2 H+ [periplasm] => L-aspartate [cytosol] + 2 H+ [cytosol]

83. L-asparate transport via proton symport (3 H), periplasmatic
   L-aspartate [periplasm] + 3 H+ [periplasm] => L-aspartate [cytosol] + 3 H+ [cytosol]

84. Benzamide transport via proton symport, periplasm
   Benzamide [periplasm] + H+ [periplasm] <=> Benzamide [cytosol] + H+ [cytosol]

85. beta-glucuronidase reaction product export Benzoate, periplasmatic
   benzoate [cytosol] => benzoate [periplasm]

86. benzoate diffusion extracellular to periplasm
   benzoate [extracellular space] <=> benzoate [periplasm]

87. chenodeoxycholate diffusion extracellular to periplasm
   chenodeoxycholate [extracellular space] <=> chenodeoxycholate [periplasm]

88. calcium(2+) diffusion extracellular to periplasm, EC 3.6.3.8
   calcium(2+) [extracellular space] <=> calcium(2+) [periplasm]

89. Calcium transport via proton antiport, irreversible, periplasmatic
   calcium(2+) [periplasm] + H+ [cytosol] => calcium(2+) [cytosol] + H+ [periplasm]

90. Cob(I)alamin diffusion extracellular to periplasm
   Cob(I)alamin [extracellular space] <=> Cob(I)alamin [periplasm]

91. Cob(1)alamin transport via ABC system, periplasmatic, EC 3.6.3.33
   ATP [cytosol] + Cob(I)alamin [periplasm] + H2O [cytosol] => ADP [cytosol] + Cob(I)alamin [cytosol] + H+ [cytosol] + phosphate [cytosol]

92. Cobalamin secretion, periplasmatic
   Cob(I)alamin [cytosol] => Cob(I)alamin [periplasm]

93. Cob(II)alamin diffusion extracellular to periplasm
   Cob(II)alamin [extracellular space] <=> Cob(II)alamin [periplasm]

94. Cob(II)alamin transport via ABC system, periplasmatic
   ATP [cytosol] + Cob(II)alamin [periplasm] + H2O [cytosol] => ADP [cytosol] + Cob(II)alamin [cytosol] + H+ [cytosol] + phosphate [cytosol]

95. cadmium transport out via ABC system, periplasmatic
   ATP [cytosol] + Cadmium [cytosol] + H2O [cytosol] => ADP [cytosol] + Cadmium [periplasm] + H+ [cytosol] + phosphate [cytosol]

96. Cadmium diffusion extracellular to periplasm
   Cadmium [extracellular space] <=> Cadmium [periplasm]

97. L-cysteinylglycine diffusion extracellular to periplasm
   L-cysteinylglycine [extracellular space] <=> L-cysteinylglycine [periplasm]

98. L-cysteinylglycine transport via ABC system, periplasmatic
   ATP [cytosol] + L-cysteinylglycine [periplasm] + H2O [cytosol] => ADP [cytosol] + L-cysteinylglycine [cytosol] + H+ [cytosol] + phosphate [cytosol]

99. Chloramphenicol diffusion extracellular to periplasm
   Chloramphenicol [extracellular space] <=> Chloramphenicol [periplasm]

100. Cholate diffusion extracellular to periplasm
   Cholate [extracellular space] <=> Cholate [periplasm]

101. Citrate diffusion extracellular to periplasm
   Citrate [extracellular space] <=> Citrate [periplasm]

102. citrate transport in via proton symport, periplasmatic
   Citrate [periplasm] + H+ [periplasm] => Citrate [cytosol] + H+ [cytosol]

103. Citrate transport via succinate antiport, periplasmatic
   Citrate [periplasm] + Succinate [cytosol] <=> Citrate [cytosol] + Succinate [periplasm]

104. succinate transport via proton symport (2 H), periplasmatic
   2 H+ [periplasm] + Succinate [periplasm] => 2 H+ [cytosol] + Succinate [cytosol]

105. Succinate transport via diffusion, periplasmatic
   Succinate [cytosol] <=> Succinate [periplasm]

106. Succintate transport via proton symport (3 H), periplasmatic
   3 H+ [periplasm] + Succinate [periplasm] => 3 H+ [cytosol] + Succinate [cytosol]

107. Succinate diffusion extracellular to periplasm
   Succinate [extracellular space] <=> Succinate [periplasm]

108. Chloride diffusion extracellular to periplasm
   Chloride [extracellular space] <=> Chloride [periplasm]

109. Major Facilitator(MFS) TCDB:2.A.1.14.6, periplasmatic
   Chloride [periplasm] <=> Chloride [cytosol]

110. carbon dioxide diffusion extracellular to periplasm
   CO2 [extracellular space] <=> CO2 [periplasm]

111. CO2 Transporter via Diffusion, periplasmatic
   CO2 [periplasm] <=> CO2 [cytosol]

112. Co2+ diffusion extracellular to periplasm
   Co2+ [extracellular space] <=> Co2+ [periplasm]

113. cobalt transport in/out via permease (no H+), periplasmatic
   Co2+ [cytosol] <=> Co2+ [periplasm]

114. L-Carnitine diffusion extracellular to periplasm
   L-Carnitine [extracellular space] <=> L-Carnitine [periplasm]

115. Carnitine/butyrobetaine antiporter, periplasmatic
   L-Carnitine [periplasm] + gamma-butyrobetaine [cytosol] <=> L-Carnitine [cytosol] + gamma-butyrobetaine [periplasm]

116. gamma-butyrobetaine diffusion extracellular to periplasm
   gamma-butyrobetaine [extracellular space] <=> gamma-butyrobetaine [periplasm]

117. crotonobetaine diffusion extracellular to periplasm
   crotonobetaine [extracellular space] <=> crotonobetaine [periplasm]

118. Crotonobetaine transport, periplasmatic
   crotonobetaine [cytosol] => crotonobetaine [periplasm]

119. Cu2+ diffusion extracellular to periplasm
   Cu2+ [extracellular space] <=> Cu2+ [periplasm]

120. Copper transport via ABC system, periplasmatic
   ATP [cytosol] + Cu2+ [periplasm] + H2O [cytosol] => ADP [cytosol] + Cu2+ [cytosol] + H+ [cytosol] + phosphate [cytosol]

121. Copper export via ATPase, periplasmatic
   ATP [cytosol] + Cu2+ [cytosol] + H2O [cytosol] => ADP [cytosol] + Cu2+ [periplasm] + H+ [cytosol] + phosphate [cytosol]

122. L-cysteine diffusion extracellular to periplasm
   L-cysteine [extracellular space] <=> L-cysteine [periplasm]

123. L-cysteine reversible transport via proton symport, periplasmatic
   L-cysteine [periplasm] + H+ [periplasm] <=> L-cysteine [cytosol] + H+ [cytosol]

124. Cytidine diffusion extracellular to periplasm
   Cytidine [extracellular space] <=> Cytidine [periplasm]

125. Cytidine Transport in via Proton Symport, Reversible, periplasmatic
   Cytidine [periplasm] + H+ [periplasm] <=> Cytidine [cytosol] + H+ [cytosol]

126. Clonazepam diffusion extracellular to periplasm
   Clonazepam [extracellular space] <=> Clonazepam [periplasm]

127. 2-deoxyadenosine diffusion extracellular to periplasm
   2-deoxyadenosine [extracellular space] <=> 2-deoxyadenosine [periplasm]

128. deoxyadenosine transport in via proton symport reversible, periplasmatic
   2-deoxyadenosine [periplasm] + H+ [periplasm] <=> 2-deoxyadenosine [cytosol] + H+ [cytosol]

129. deoxycholic acid diffusion extracellular to periplasm
   deoxycholic acid [extracellular space] <=> deoxycholic acid [periplasm]

130. Deoxycytidine diffusion extracellular to periplasm
   Deoxycytidine [extracellular space] <=> Deoxycytidine [periplasm]

131. deoxycytidine transport in via proton symport reversible, periplasmatic
   Deoxycytidine [periplasm] + H+ [periplasm] <=> Deoxycytidine [cytosol] + H+ [cytosol]

132. Gemcitabine diffusion extracellular to periplasm
   Gemcitabine [extracellular space] <=> Gemcitabine [periplasm]

133. Cytidine Deaminase (Gemcitabine), periplasmatic
   Gemcitabine + H2O + H+ => 2,2-Difluorodeoxyuridine + Ammonium  (periplasm)

134. 2,2-Difluorodeoxyuridine diffusion extracellular to periplasm
   2,2-Difluorodeoxyuridine [extracellular space] <=> 2,2-Difluorodeoxyuridine [periplasm]

135. glycochenodeoxycholate diffusion extracellular to periplasm
   glycochenodeoxycholate [extracellular space] <=> glycochenodeoxycholate [periplasm]

136. Deoxyguanosine diffusion extracellular to periplasm
   Deoxyguanosine [extracellular space] <=> Deoxyguanosine [periplasm]

137. deoxyguanosine transport in via proton symport, periplasmatic
   Deoxyguanosine [periplasm] + H+ [periplasm] => Deoxyguanosine [cytosol] + H+ [cytosol]

138. 5,6-Dihydro-5-fluorouracil diffusion extracellular to periplasm
   5,6-Dihydro-5-fluorouracil [extracellular space] <=> 5,6-Dihydro-5-fluorouracil [periplasm]

139. 5,6-Dihydro 5-Fluoro Uracil Transport via Faciliated Diffusion, periplasmatic
   5,6-Dihydro-5-fluorouracil [periplasm] <=> 5,6-Dihydro-5-fluorouracil [cytosol]

140. Deoxyinosine diffusion extracellular to periplasm
   Deoxyinosine [extracellular space] <=> Deoxyinosine [periplasm]

141. deoxyinosine transport in via proton symport, periplasmatic
   Deoxyinosine [periplasm] + H+ [periplasm] => Deoxyinosine [cytosol] + H+ [cytosol]

142. Dimethyl sulfoxide diffusion extracellular to periplasm
   Dimethyl sulfoxide [extracellular space] <=> Dimethyl sulfoxide [periplasm]

143. Dimethyl sulfide diffusion extracellular to periplasm
   Dimethyl sulfide [extracellular space] <=> Dimethyl sulfide [periplasm]

144. 2-deoxy-D-ribose diffusion extracellular to periplasm
   2-deoxy-D-ribose [extracellular space] <=> 2-deoxy-D-ribose [periplasm]

145. Deoxyribose transport via ABC system, periplasmatic
   ATP [cytosol] + 2-deoxy-D-ribose [periplasm] + H2O [cytosol] => ADP [cytosol] + 2-deoxy-D-ribose [cytosol] + H+ [cytosol] + phosphate [cytosol]

146. Deoxyuridine diffusion extracellular to periplasm
   Deoxyuridine [extracellular space] <=> Deoxyuridine [periplasm]

147. deoxyuridine transport in via proton symport, periplasmatic
   Deoxyuridine [periplasm] + H+ [periplasm] => Deoxyuridine [cytosol] + H+ [cytosol]

148. etha[c] diffusion extracellular to periplasm
   Ethanolamine [extracellular space] <=> Ethanolamine [periplasm]

149. Ethanolamine transport in via proton symport, periplasmatic
   Ethanolamine [periplasm] + H+ [periplasm] => Ethanolamine [cytosol] + H+ [cytosol]

150. ethanol diffusion extracellular to periplasm
   Ethanol [extracellular space] <=> Ethanol [periplasm]

151. ethanol reversible transport via proton symport, periplasmatic
   Ethanol [periplasm] + H+ [periplasm] <=> Ethanol [cytosol] + H+ [cytosol]

152. 5-Fluorocytosine diffusion extracellular to periplasm
   5-Fluorocytosine [extracellular space] <=> 5-Fluorocytosine [periplasm]

153. 5-fluorocytosine transport via Faciliated Diffusion, periplasmatic
   5-Fluorocytosine [periplasm] <=> 5-Fluorocytosine [cytosol]

154. Fe3+ diffusion extracellular to periplasm
   Fe3+ [extracellular space] <=> Fe3+ [periplasm]

155. iron (III) transport via ABC system, periplasmatic, EC 3.6.3.30
   ATP [cytosol] + Fe3+ [periplasm] + H2O [cytosol] => ADP [cytosol] + Fe3+ [cytosol] + H+ [cytosol] + phosphate [cytosol]

156. Ferrichrome diffusion extracellular to periplasm
   Ferrichrome [extracellular space] <=> Ferrichrome [periplasm]

157. Ferrichrome transport via ABC module, periplasmatic, EC 3.6.3.34
   ATP [cytosol] + Ferrichrome [periplasm] + H2O [cytosol] => ADP [cytosol] + Ferrichrome [cytosol] + H+ [cytosol] + phosphate [cytosol]

158. Formate diffusion extracellular to periplasm
   Formate [extracellular space] <=> Formate [periplasm]

159. formate transport in via proton symport, periplasmatic
   Formate [periplasm] + H+ [periplasm] <=> Formate [cytosol] + H+ [cytosol]

160. D-Fructose diffusion extracellular to periplasm
   D-Fructose [extracellular space] <=> D-Fructose [periplasm]

161. D-fructose transport via PEP:Pyr PTS, periplasmatic
   D-Fructose [periplasm] + Phosphoenolpyruvate [cytosol] => D-Fructose 1-phosphate [cytosol] + Pyruvate [cytosol]

162. L-Fucose 1-phosphate diffusion extracellular to periplasm
   L-Fucose 1-phosphate [extracellular space] <=> L-Fucose 1-phosphate [periplasm]

163. Fucose 1-phosphate transport via phosphate antiport, periplasmatic
   L-Fucose 1-phosphate [periplasm] + 2 phosphate [cytosol] <=> L-Fucose 1-phosphate [cytosol] + 2 phosphate [periplasm]

164. L-fucose diffusion extracellular to periplasm
   L-fucose [extracellular space] <=> L-fucose [periplasm]

165. L-fucose transport via proton symport (2 per proton), periplasmatic
   2 L-fucose [periplasm] + H+ [periplasm] <=> 2 L-fucose [cytosol] + H+ [cytosol]

166. Fumarate diffusion extracellular to periplasm
   Fumarate [extracellular space] <=> Fumarate [periplasm]

167. Fumarate transport via proton symport (2 H), periplasmatic
   Fumarate [periplasm] + 2 H+ [periplasm] => Fumarate [cytosol] + 2 H+ [cytosol]

168. fumarate reversible transport via symport, periplasmatic
   Fumarate [periplasm] + H+ [periplasm] <=> Fumarate [cytosol] + H+ [cytosol]

169. D-Glucose 6-phosphate diffusion extracellular to periplasm
   D-Glucose 6-phosphate [extracellular space] <=> D-Glucose 6-phosphate [periplasm]

170. Glucose-6-phosphate transport via phosphate antiport, periplasmatic
   D-Glucose 6-phosphate [periplasm] + 2 phosphate [cytosol] => D-Glucose 6-phosphate [cytosol] + 2 phosphate [periplasm]

171. D-Galactonate diffusion extracellular to periplasm
   D-Galactonate [extracellular space] <=> D-Galactonate [periplasm]

172. D-galactonate transport via proton symport, reversible, periplasmatic
   D-Galactonate [periplasm] + H+ [periplasm] <=> D-Galactonate [cytosol] + H+ [cytosol]

173. D-Galactarate diffusion extracellular to periplasm
   D-Galactarate [extracellular space] <=> D-Galactarate [periplasm]

174. galactarate transport in via proton symport, periplasmatic
   D-Galactarate [periplasm] + H+ [periplasm] <=> D-Galactarate [cytosol] + H+ [cytosol]

175. galactitol diffusion extracellular to periplasm
   galactitol [extracellular space] <=> galactitol [periplasm]

176. Galactitol transport via PEP:Pyr PTS, periplasmatic
   galactitol [periplasm] + Phosphoenolpyruvate [cytosol] => Galactitol 1-phosphate [cytosol] + Pyruvate [cytosol]

177. galacturonate transport in via proton symport, periplasmatic
   D-Galacturonate [cytosol] + H+ [cytosol] <=> D-Galacturonate [periplasm] + H+ [periplasm]

178. D-Galacturonate diffusion extracellular to periplasm
   D-Galacturonate [extracellular space] <=> D-Galacturonate [periplasm]

179. D-Galactose diffusion extracellular to periplasm
   D-Galactose [extracellular space] <=> D-Galactose [periplasm]

180. D-galactose transport via ABC system, periplasmatic, EC 3.6.3.17
   ATP [cytosol] + D-Galactose [periplasm] + H2O [cytosol] => ADP [cytosol] + D-Galactose [cytosol] + H+ [cytosol] + phosphate [cytosol]

181. D-Galactose Transport via Proton Symport, periplasmatic
   D-Galactose [periplasm] + 2 H+ [periplasm] <=> D-Galactose [cytosol] + 2 H+ [cytosol]

182. D-Glucosamine diffusion extracellular to periplasm
   D-Glucosamine [extracellular space] <=> D-Glucosamine [periplasm]

183. D-glucosamine transport via PEP:Pyr PTS, periplasmatic
   D-Glucosamine [periplasm] + Phosphoenolpyruvate [cytosol] => D-Glucosamine 6-phosphate [cytosol] + Pyruvate [cytosol]

184. glucosamine transport (proton symport), periplasmatic
   D-Glucosamine [periplasm] + H+ [periplasm] <=> D-Glucosamine [cytosol] + H+ [cytosol]

185. gamma-butyrobetaine transport, periplasmatic
   gamma-butyrobetaine [cytosol] => gamma-butyrobetaine [periplasm]

186. glycolaldehyde diffusion extracellular to periplasm
   glycolaldehyde [extracellular space] <=> glycolaldehyde [periplasm]

187. Glycoaldehydye reversible transport, periplasmatic
   glycolaldehyde [periplasm] <=> glycolaldehyde [cytosol]

188. Glycocholate diffusion extracellular to periplasm
   glycocholate [extracellular space] <=> glycocholate [periplasm]

189. D-gluconate diffusion extracellular to periplasm
   D-gluconate [extracellular space] <=> D-gluconate [periplasm]

190. D-gluconate transport via proton symport, reversible, periplasmatic
   D-gluconate [periplasm] + H+ [periplasm] <=> D-gluconate [cytosol] + H+ [cytosol]

191. D-glucarate(2-) diffusion extracellular to periplasm
   D-glucarate(2-) [extracellular space] <=> D-glucarate(2-) [periplasm]

192. glucarate transport in via proton symport, periplasmatic
   D-glucarate(2-) [periplasm] + H+ [periplasm] <=> D-glucarate(2-) [cytosol] + H+ [cytosol]

193. D-glucuronate diffusion extracellular to periplasm
   D-glucuronate [extracellular space] <=> D-glucuronate [periplasm]

194. glucuronate transport in via proton symport, periplasmatic
   D-glucuronate [periplasm] + H+ [periplasm] <=> D-glucuronate [cytosol] + H+ [cytosol]

195. D-glucose diffusion extracellular to periplasm
   D-glucose [extracellular space] <=> D-glucose [periplasm]

196. D-glucose transport via ABC system, periplasmatic, EC 3.6.3.17
   ATP [cytosol] + D-glucose [periplasm] + H2O [cytosol] => ADP [cytosol] + D-glucose [cytosol] + H+ [cytosol] + phosphate [cytosol]

197. D-glucose transport via PEP:Pyr PTS, periplasmatic
   D-glucose [periplasm] + Phosphoenolpyruvate [cytosol] => D-Glucose 6-phosphate [cytosol] + Pyruvate [cytosol]

198. D-glucose transport in via proton symport, periplasmatic
   D-glucose [periplasm] + H+ [periplasm] => D-glucose [cytosol] + H+ [cytosol]

199. L-glutamine diffusion extracellular to periplasm
   L-glutamine [extracellular space] <=> L-glutamine [periplasm]

200. L-glutamine transport via ABC system, periplasmatic, EC 3.6.3.21
   ATP [cytosol] + L-glutamine [periplasm] + H2O [cytosol] => ADP [cytosol] + L-glutamine [cytosol] + H+ [cytosol] + phosphate [cytosol]

201. L-glutamate diffusion extracellular to periplasm
   L-glutamate [extracellular space] <=> L-glutamate [periplasm]

202. L-glutamate transport via ABC system, periplasmatic, EC 3.6.3.21
   ATP [cytosol] + L-glutamate [periplasm] + H2O [cytosol] => ADP [cytosol] + L-glutamate [cytosol] + H+ [cytosol] + phosphate [cytosol]

203. L-glutamate transport via proton symport, reversible, periplasmatic
   L-glutamate [periplasm] + H+ [periplasm] <=> L-glutamate [cytosol] + H+ [cytosol]

204. Major Facilitator (Mfs) Tcdb:2.A.18.6.3, periplasmatic
   L-glutamate [periplasm] + Sodium [periplasm] => L-glutamate [cytosol] + Sodium [cytosol]

205. Glycyl-L-asparagine diffusion extracellular to periplasm
   Glycyl-L-asparagine [extracellular space] <=> Glycyl-L-asparagine [periplasm]

206. Glycyl-L-asparagine transport via ABC system, periplasmatic
   ATP [cytosol] + Glycyl-L-asparagine [periplasm] + H2O [cytosol] => ADP [cytosol] + Glycyl-L-asparagine [cytosol] + H+ [cytosol] + phosphate [cytosol]

207. Glycyl-L-aspartate diffusion extracellular to periplasm
   Glycyl-L-aspartate [extracellular space] <=> Glycyl-L-aspartate [periplasm]

208. Glycyl-L-aspartate transport via ABC system, periplasmatic
   ATP [cytosol] + Glycyl-L-aspartate [periplasm] + H2O [cytosol] => ADP [cytosol] + Glycyl-L-aspartate [cytosol] + H+ [cytosol] + phosphate [cytosol]

209. glycine betaine diffusion extracellular to periplasm
   glycine betaine [extracellular space] <=> glycine betaine [periplasm]

210. Glycine betaine transport via ABC system, periplasmatic
   ATP [cytosol] + glycine betaine [periplasm] + H2O [cytosol] => ADP [cytosol] + glycine betaine [cytosol] + H+ [cytosol] + phosphate [cytosol]

211. Glycerol 3-phosphate diffusion extracellular to periplasm
   Glycerol 3-phosphate [extracellular space] <=> Glycerol 3-phosphate [periplasm]

212. sn-Glycerol 3-phosphate transport via ABC system, periplasmatic, EC 3.6.3.20
   ATP [cytosol] + Glycerol 3-phosphate [periplasm] + H2O [cytosol] => ADP [cytosol] + Glycerol 3-phosphate [cytosol] + H+ [cytosol] + phosphate [cytosol]